A KEGG organism pathway
Organism: Thermoanaerobacter sp. X513 (Prokaryotes > Bacteria > Clostridia > Thermoanaerobacter)
Derived from the reference map by orthology, which does not show that the pathway is active here.

[Interactions and regulation (reference wiring, genes placed by orthology)]
Cobamide coenzyme binds Thet_1083 [MMAA].

[Genes]
Thet_1083: LAO/AO transport system ATPase [K07588; EC 3.6.5.-]
Thet_1698: homocysteine S-methyltransferase [K00548; EC 2.1.1.13]

Name of this pathway: Cobalamin transport and metabolism - Thermoanaerobacter sp. X513
KEGG pathway thx04980
Class: Organismal Systems > Digestive system
